One subsystem of GCA_000156175.1 (dienerlab/2026_strain_course), a genome-scale metabolic model of an organism or community that the file does not name: 3 reactions and 2 genes.

reaction | equation | compartment | EC | gene rule | PMID
ATP:L-glutamate 5-phosphotransferase | ATP + L-Glutamate ⇌ ADP + L-Glutamyl 5-phosphate | cytosol | 2.7.2.11 | GG692710_1_566 | -
L-glutamate-5-semialdehyde:NADP+ 5-oxidoreductase (phosphorylating) | H+ + L-Glutamyl 5-phosphate + NADPH → Phosphate + NADP + L-Glutamate5-semialdehyde | cytosol | 1.2.1.41 | GG692710_1_565 | -
(S)-4-Amino-5-oxopentanoate:NADP+ 5-oxidoreductase | NADPH + L-Glutamyl 1-phosphate → Phosphate + NADP + L-Glutamate1-semialdehyde | cytosol | 1.2.1.41 | GG692710_1_565 | -

Genes: GG692710_1_566, GG692710_1_565

Subsystem: L-proline biosynthesis I